One subsystem of Path2Models BMID000000140243, a genome-scale metabolic model of Legionella longbeachae serogroup 1 (strain NSW150): 12 reactions and 11 genes.
The model assigns no subsystems; reactions are grouped by the KEGG pathway of their KEGG reaction, so a group may be only a fragment of its pathway. Arrows are two-way because the pipeline did not curate directions.

- glycerone phosphate <=> D-glyceraldehyde 3-phosphate in the intracellular. D-glyceraldehyde-3-phosphate aldose-ketose-isomerase (EC 5.3.1.1), encoded by tpiA [LLO_0275] or MetaCyc_GJAR_285_MONOMER.
- H2O + 1D-myo-inositol 3-phosphate(2-) <=> myo-inositol + phosphate in the intracellular. 1D-myo-Inositol 3-phosphate phosphohydrolase (EC 3.1.3.25), encoded by LLO_RS11710 [LLO_2306].
- H(+) + NADH(2-) + 2,4,6/3,5-pentahydroxycyclohexanone <=> myo-inositol + NAD(+) in the intracellular. myo-Inositol:NAD+ 2-oxidoreductase (EC 1.1.1.18), encoded by iolG [LLO_2235].
- H2O + 1D-myo-inositol 4-phosphate(2-) <=> myo-inositol + phosphate in the intracellular. 1D-myo-Inositol 4-phosphate phosphohydrolase (EC 3.1.3.25), encoded by LLO_RS11710 [LLO_2306].
- H2O + 1D-myo-inositol 1-phosphate(2-) <=> myo-inositol + phosphate in the intracellular. 1D-myo-Inositol 1-phosphate phosphohydrolase (EC 3.1.3.25), encoded by LLO_RS11710 [LLO_2306] or MetaCyc_GJAR_2479_MONOMER.
- CoA + 3-oxopropanoate + NAD(+) <=> NADH(2-) + CO(2) + acetyl-CoA(4-) in the intracellular. 3-Oxopropanoate:NAD+ oxidoreductase (decarboxylating, CoA-acetylating) (EC 1.2.1.-, 1.2.1.18, 1.2.1.27), encoded by LLO_RS16520 [LLO_3271].
- CO(2) + acetyl-CoA(4-) + NADPH <=> CoA + 3-oxopropanoate + NADP(+) in the intracellular. 3-Oxopropanoate:NADP+ oxidoreductase (decarboxylating, CoA-acetylating) (EC 1.2.1.-, 1.2.1.18), encoded by LLO_RS16520 [LLO_3271] or MetaCyc_GJAR_2398_MONOMER.
- H(+) + NADH(2-) + 2D-2,3,5/4,6-pentahydroxycyclohexanone <=> 1D-chiro-inositol + NAD(+) in the intracellular. D-chiro-inositol:NAD+ oxidoreductase (EC 1.1.1.18, 1.1.1.n6), encoded by iolG [LLO_2235].
- H(+) + 3D-3,5/4-trihydroxycyclohexane-1,2-dione + H2O <=> 2,4,6/3,5-pentahydroxycyclohexanone in the intracellular. 2,4,6/3,5-Pentahydroxycyclohexanone hydro-lyase (EC 4.2.1.44), encoded by iolE [LLO_2232].
- H(+) + 3D-3,5/4-trihydroxycyclohexane-1,2-dione + H2O <=> H(+) + 5-deoxy-D-glucuronate in the intracellular. 3D-(3,5/4)-Trihydroxycyclohexane-1,2-dione acylhydrolase (decyclizing) (EC 3.7.1.-, 3.7.1.n2), encoded by iolD [LLO_2233].
- H(+) + 6-phosphonato-5-dehydro-2-deoxy-D-gluconate(3-) + ADP <=> 5-dehydro-2-deoxy-D-gluconate + ATP in the intracellular. ATP:5-dehydro-2-deoxy-D-gluconate 6-phosphotransferase (EC 2.7.1.92), encoded by iolC [LLO_2234].
- H2O + 1-phosphatidyl-1D-myo-inositol 3,4-bisphosphate <=> H(+) + 1D-myo-inositol 1,4,5-trisphosphate + 1,2-diacyl-sn-glycerol in the intracellular. 1-Phosphatidyl-1D-myo-inositol-4,5-bisphosphate inositoltrisphosphohydrolase (EC 3.1.4.11), encoded by MetaCyc_GJAR_1427_MONOMER.

Subsystem: Inositol phosphate metabolism